C_beijerinckii_13821 (DriesClose/Validation-PaRMMoSaHN): isopropanol biosynthesis (engineered)
Organism: an organism or community that the file does not name
6 reactions and 8 genes.

1. Acetyl-CoA:acetyl-CoA C-acetyltransferase (rxn00178_c0), EC 2.3.1.16, 2.3.1.9
   2 Acetyl-CoA ⇌ CoA + Acetoacetyl-CoA  (cytosol)
   Genes: EGBHEG_13825 or EGBHEG_24725

2. Acetoacetyl-CoA hydrolase (rxn00989_c0), EC 3.1.2.11
   H2O + Acetoacetyl-CoA → H+ + CoA + Acetoacetate  (cytosol)
   Genes: EGBHEG_04455 and EGBHEG_04460

3. butanoyl-CoA:acetyl-CoA C-butanoyltransferase (rxn00874_c0), EC 2.3.1.9, 2.3.1.16
   Acetyl-CoA + Butyryl-CoA ⇌ CoA + 3-Oxohexanoyl-CoA  (cytosol)
   Genes: EGBHEG_13825 or EGBHEG_24725

4. pyruvate ferredoxin oxidoreductase (rxn05938_c0), EC 1.2.7.1, 1.2.7.2
   H+ + CO2 + Acetyl-CoA + 2 Reducedferredoxin ⇌ Pyruvate + CoA + 2 Oxidizedferredoxin  (cytosol)
   Genes: EGBHEG_20805

5. PDH2 (rxn10951_c0), EC 1.2.7.1, 1.2.7.2
   2 H+ + Pyruvate + CoA + FMN → CO2 + Acetyl-CoA + FMNH2  (cytosol)
   Genes: EGBHEG_20805

6. 2-oxobutanoate:ferredoxin 2-oxidoreductase (CoA-propionylating) (rxn05940_c0), EC 1.2.7.1, 1.2.7.2
   CoA + 2-Oxobutyrate + 2 Oxidizedferredoxin → H+ + CO2 + Propionyl-CoA + 2 Reducedferredoxin  (cytosol)
   Genes: EGBHEG_01145 or EGBHEG_12370 or EGBHEG_13010

Genes: EGBHEG_13825, EGBHEG_24725, EGBHEG_04455, EGBHEG_04460, EGBHEG_20805, EGBHEG_01145, EGBHEG_12370, EGBHEG_13010